KBase model GCF_001314995.1: Alternate Carbon Metabolism
Organism: Bacteroides ovatus
4 reactions and 38 genes.
The model file names no subsystems; reactions are grouped by the subsystem or pathway that their identifiers have in BiGG, VMH, KEGG or MetaCyc, so a group may be only a fragment of its pathway.

1. Lactose galactohydrolase (rxn00816_c0), EC 3.2.1.108, 3.2.1.23
   H2O + LACT <=> D-Glucose + Galactose  (cytosol)
   Genes: Bovatus_RS14880 and lacZ and Bovatus_RS03315 and Bovatus_RS12405 and Bovatus_RS21530 and Bovatus_RS21705 and galB and Bovatus_RS12260 and Bovatus_RS18405 and Bovatus_RS15150 and Bovatus_RS15075 and Bovatus_RS00840 and Bovatus_RS12515 and galB and Bovatus_RS18545 and Bovatus_RS00160 and Bovatus_RS21525 and Bovatus_RS14265 and Bovatus_RS22545 and lacZ4 and Bovatus_RS11250 and Bovatus_RS22095 and Bovatus_RS03215 and Bovatus_RS15390 and Bovatus_RS17755 and Bovatus_RS16935 and Bovatus_RS21535 and Bovatus_RS12255 and Bovatus_RS16475 and Bovatus_RS15490 and Bovatus_RS19035 and Bovatus_RS15180 and Bovatus_RS14815 and Bovatus_RS18450 and Bovatus_RS03205 and Bovatus_RS03220 and Bovatus_RS08295

2. Amylomaltase (maltohexaose) (rxn08129_c0), EC 2.4.1.25
   Maltose + Maltohexaose <=> D-Glucose + Maltoheptaose  (cytosol)
   Genes: Bovatus_RS10800

3. Acetyl-CoA:maltose O-acetyltransferase (rxn01133_c0), EC 2.3.1.79
   Acetyl-CoA + Maltose => CoA + Acetyl-maltose  (cytosol)
   Genes: Bovatus_RS19455

4. UDP-N-acetyl-D-glucosamine pyrophosphohydrolase (periplasm) (rxn09341_c0), EC 3.6.1.45
   2 H+ + UMP + N-Acetyl-D-glucosamine1-phosphate => H2O + UDP-N-acetylglucosamine  (cytosol)

Genes: Bovatus_RS14880, lacZ, Bovatus_RS03315, Bovatus_RS12405, Bovatus_RS21530, Bovatus_RS21705, galB, Bovatus_RS12260, Bovatus_RS18405, Bovatus_RS15150, Bovatus_RS15075, Bovatus_RS00840, Bovatus_RS12515, Bovatus_RS18545, Bovatus_RS00160, Bovatus_RS21525, Bovatus_RS14265, Bovatus_RS22545, lacZ4, Bovatus_RS11250, Bovatus_RS22095, Bovatus_RS03215, Bovatus_RS15390, Bovatus_RS17755, Bovatus_RS16935, Bovatus_RS21535, Bovatus_RS12255, Bovatus_RS16475, Bovatus_RS15490, Bovatus_RS19035, Bovatus_RS15180, Bovatus_RS14815, Bovatus_RS18450, Bovatus_RS03205, Bovatus_RS03220, Bovatus_RS08295, Bovatus_RS19455, Bovatus_RS10800